2014_05_09_dde_model (marichards/methanococcus): Citrate cycle (TCA cycle)
Organism: an organism or community that the file does not name
4 reactions and 6 genes.
The model file names no subsystems; reactions are grouped by the subsystem or pathway that their identifiers have in BiGG, VMH, KEGG or MetaCyc, so a group may be only a fragment of its pathway.

reaction | equation | compartment | EC | gene rule | PMID
(S)-malate:NAD+ oxidoreductase | L-Malate + NAD <-> H + Oxaloacetate + NADH | cytosol | 1.1.1.299, 1.1.1.37 | mmp0645 | -
(S)-Malate hydro-lyase | L-Malate <-> Fumarate + H2O | cytosol | 4.2.1.2 | mmp130 or mmp1548 | -
Succinate:CoA ligase (ADP-forming) | CoA + Succinate + ATP <-> Phosphate + ADP + Succinyl-CoA | cytosol | 6.2.1.5 | mmp01105 and mmp0955 | -
Pyruvate:carbon-dioxide ligase (ADP-forming) | ATP + H2CO3 + Pyruvate -> H + Phosphate + Oxaloacetate + ADP | cytosol | 6.4.1.1 | mmp0340 | -

Genes: mmp0645, mmp130, mmp1548, mmp01105, mmp0955, mmp0340